Glutathione metabolism in Methylobacterium aquaticum
Subsystem of KBase model GCF_001548015.1, a genome-scale metabolic model of Methylobacterium aquaticum. It holds 6 reactions and 15 genes.
The model file names no subsystems; reactions are grouped by the subsystem or pathway that their identifiers have in BiGG, VMH, KEGG or MetaCyc, so a group may be only a fragment of its pathway.

1. gamma-L-Glutamyl-L-cysteine:glycine ligase (ADP-forming), EC 6.3.2.3
   ATP + Glycine + gamma-Glutamylcysteine -> ADP + Phosphate + GSH + H+  (cytosol)
   Genes: Maq22A_RS18480
   KEGG R00497

2. Glutathione:hydrogen-peroxide oxidoreductase, EC 1.11.1.9
   H2O2 + 2 GSH -> 2 H2O + Oxidized glutathione  (cytosol)
   Genes: Maq22A_RS10325 and Maq22A_RS16660
   KEGG R00274

3. glutathione:NADP+ oxidoreductase, EC 1.6.4.2, 1.8.1.7
   NADP + 2 GSH <-> NADPH + H+ + Oxidized glutathione  (cytosol)
   Genes: Maq22A_RS03415
   KEGG R00115

4. glutathione gamma-glutamylaminopeptidase, EC 2.3.2.2, 3.4.19.13
   H2O + GSH <-> L-Glutamate + Cys-Gly  (cytosol)
   Genes: Maq22A_RS19880 and Maq22A_RS13830 and Maq22A_RS25090 and Maq22A_RS14820 and Maq22A_RS30560
   KEGG R00494

5. L-Glutamate:L-cysteine gamma-ligase (ADP-forming), EC 6.3.2.2
   ATP + L-Glutamate + L-Cysteine -> ADP + Phosphate + H+ + gamma-Glutamylcysteine  (cytosol)
   Genes: Maq22A_RS10200
   KEGG R00894

6. L-cysteinylglycine dipeptidase, EC 3.4.11.1, 3.4.11.2, 3.4.11.23
   H2O + Cys-Gly <-> Glycine + L-Cysteine  (cytosol)
   Genes: (Maq22A_RS21770 and Maq22A_RS00125) or Maq22A_RS21565 or Maq22A_RS02025 or Maq22A_RS25550
   KEGG R00899

Genes: Maq22A_RS18480, Maq22A_RS10200, Maq22A_RS21770, Maq22A_RS00125, Maq22A_RS21565, Maq22A_RS02025, Maq22A_RS25550, Maq22A_RS10325, Maq22A_RS16660, Maq22A_RS19880, Maq22A_RS13830, Maq22A_RS25090, Maq22A_RS14820, Maq22A_RS30560, Maq22A_RS03415